Fatty Acid Degradation in Simonsiella muelleri ATCC 29453
Subsystem of 641147.8 (emmamglass/ProbioticsAndWomensHealth), a genome-scale metabolic model of Simonsiella muelleri ATCC 29453. It holds 4 reactions and 5 genes.
The model file names no subsystems; reactions are grouped by the subsystem or pathway that their identifiers have in BiGG, VMH, KEGG or MetaCyc, so a group may be only a fragment of its pathway.
Identifiers like fnu:FN1424 are KEGG genes, often of other species, which seem to stand in for this genome's matching genes.

- FAD + Butyryl-CoA <-> Crotonyl-CoA + FADH2 in the cytosol. Butanoyl-CoA:oxygen 2-oxidoreductase (EC 1.3.3.6, 1.3.8.1, 1.3.99.-), encoded by fnu:FN1424.
- H2O + Crotonyl-CoA <-> (S)-3-Hydroxybutyryl-CoA in the cytosol. Probable Enoyl-Coa Hydratase/Isomerase (EC 4.2.1.-, 4.2.1.17, 4.2.1.55), encoded by dex:HWD60_13890.
- 1-Alcohol + NAD <-> NADH + H+ + RCHO in the cytosol. primary_alcohol:NAD+ oxidoreductase (EC 1.1.1.1, 1.1.1.71), encoded by smur:BWP33_09915 or std:SPPN_10495.
- RCHO + H2O + NAD <-> Fatty acid + NADH + 2 H+ in the cytosol. Aldehyde:NAD+ oxidoreductase (EC 1.2.1.3, 1.2.1.5), encoded by smur:BWP33_08135.